SRR9220208.asm1 (Gibbons-Lab/2021_microbiome_course_data): Alanine and Aspartate Metabolism
Organism: an organism or community that the file does not name
10 reactions and 14 genes.
The model file names no subsystems; reactions are grouped by the subsystem or pathway that their identifiers have in BiGG, VMH, KEGG or MetaCyc, so a group may be only a fragment of its pathway.

1. Alanine racemase (ALAR), EC 5.1.1.1
   L-Alanine ⇌ D-Alanine  (cytosol)
   Genes: k141_36_4 or k141_82_199

2. L-alanine transaminase (ALATA_L), EC 2.6.1.2
   2-Oxoglutarate + L-Alanine ⇌ L-Glutamate + Pyruvate  (cytosol)
   Genes: k141_12_94 or k141_75_15 or k141_91_46

3. Aspartate transaminase (ASPTA), EC 2.6.1.1
   2-Oxoglutarate + L-Aspartate ⇌ L-Glutamate + Oxaloacetate  (cytosol)
   Genes: k141_12_94 or k141_53_25 or k141_56_10 or k141_6_3 or k141_75_15

4. L-asparaginase (ASNNpp), EC 3.5.1.1, 3.5.1.38, 3.5.5.4
   L-Asparagine + H2O → L-Aspartate + Ammonium  (periplasm)
   Genes: k141_69_86

5. Aspartate racemase (ASPR), EC 5.1.1.13
   D-Aspartate ⇌ L-Aspartate  (cytosol)
   Genes: k141_91_28

6. Asparagine synthase (glutamine-hydrolysing) (ASNS1), EC 6.3.5.4
   L-Aspartate + ATP + L-Glutamine + H2O → AMP + L-Asparagine + L-Glutamate + H+ + Diphosphate  (cytosol)
   Genes: k141_50_2 or k141_75_68

7. L-asparaginase (ASNN), EC 3.5.1.1, 3.5.1.38, 3.5.5.4
   L-Asparagine + H2O → L-Aspartate + Ammonium  (cytosol)
   Genes: k141_50_2 or k141_69_86 or k141_75_68

8. Asparagine synthetase (ASNS2), EC 6.3.1.1, 6.3.5.4
   L-Aspartate + ATP + Ammonium → AMP + L-Asparagine + H+ + Diphosphate  (cytosol)
   Genes: k141_75_68

9. L-aspartate oxidase (ASPO1), EC 1.4.3.16, 1.4.3.2
   L-Aspartate + H2O + O2 → Hydrogen peroxide + Ammonium + Oxaloacetate  (cytosol)
   Genes: k141_77_8

10. L-aspartase (ASPT), EC 4.3.1.1
   L-Aspartate → Fumarate + Ammonium  (cytosol)
   Genes: k141_30_9

Genes: k141_36_4, k141_82_199, k141_12_94, k141_75_15, k141_91_46, k141_50_2, k141_69_86, k141_75_68, k141_77_8, k141_91_28, k141_30_9, k141_53_25, k141_56_10, k141_6_3